Pathway: Pentose phosphate pathway - Mycoplasma haemofelis Ohio2
KEGG pathway mhf00030
Organism: Mycoplasma haemofelis Ohio2 (Prokaryotes > Bacteria > Mycoplasmatota > Mycoplasma)
Derived from the reference map by orthology, which does not show that the pathway is active here.
Only part of this genome's gene assignments is listed here.
Class: Metabolism > Carbohydrate metabolism

[Formaldehyde assimilation, ribulose monophosphate pathway (module M00345, partly present)]
1. D-Ribulose 5-phosphate + Formaldehyde <=> D-arabino-Hex-3-ulose 6-phosphate. Reaction R05338.
2. D-arabino-Hex-3-ulose 6-phosphate <=> D-Fructose 6-phosphate. Reaction R05339.
3. D-Fructose 6-phosphate => D-Fructose 1,6-bisphosphate. ATP + D-Fructose 6-phosphate <=> ADP + D-Fructose 1,6-bisphosphate (R00756, EC 2.7.1.11). Catalysed by 6-phosphofructokinase 1: pfkA (MHF_1544).
4. D-Fructose 1,6-bisphosphate <=> D-Glyceraldehyde 3-phosphate. D-Fructose 1,6-bisphosphate <=> Glycerone phosphate + D-Glyceraldehyde 3-phosphate (R01068, EC 4.1.2.13). Catalysed by fructose-bisphosphate aldolase, class II: fba (MHF_0052).

[Further reactions]
- D-Fructose 6-phosphate <=> alpha-D-Glucose 6-phosphate. alpha-D-Glucose 6-phosphate <=> D-Fructose 6-phosphate (R13199, EC 5.3.1.9). Catalysed by glucose-6-phosphate isomerase: pgiB (MHF_0011).
- alpha-D-Glucose 6-phosphate <=> beta-D-Glucose 6-phosphate (R02739, EC 5.3.1.9). Catalysed by glucose-6-phosphate isomerase: pgiB.
- D-Ribose 5-phosphate <=> 5-Phospho-alpha-D-ribose 1-diphosphate. ATP + D-Ribose 5-phosphate <=> AMP + 5-Phospho-alpha-D-ribose 1-diphosphate (R01049, EC 2.7.6.1). Catalysed by ribose-phosphate pyrophosphokinase: prs (MHF_0013).
- D-Glyceraldehyde 3-phosphate => 3-Phospho-D-glycerate. D-Glyceraldehyde 3-phosphate + NADP+ + H2O <=> 3-Phospho-D-glycerate + NADPH + H+ (R01058, EC 1.2.1.9). Catalysed by glyceraldehyde-3-phosphate dehydrogenase (NADP+): gapN (MHF_0040).
- alpha-D-Glucose 6-phosphate <=> beta-D-Fructose 6-phosphate (R02740, EC 5.3.1.9). Catalysed by glucose-6-phosphate isomerase: pgiB.

[Modules complete in this genome]
- PRPP biosynthesis, ribose-5P => PRPP (M00005)
